P1_H11 (Mvgnu/glyclact): Fatty Acid Degradation
Organism: an organism or community that the file does not name
4 reactions and 1 gene.
The model file names no subsystems; reactions are grouped by the subsystem or pathway that their identifiers have in BiGG, VMH, KEGG or MetaCyc, so a group may be only a fragment of its pathway.

reaction | equation | compartment | EC | gene rule | PMID
Acyl-CoA dehydrogenase (hexanoyl-CoA) | H+ + Trans-Hex-2-enoyl-CoA + NADH <=> Hexanoyl-CoA (n-C6:0CoA) + NAD+ | cytosol | 1.3.1.44 | NHGGOKFI_02985 | -
Acyl-CoA dehydrogenase (octanoyl-CoA) | NAD+ + Octanoyl-CoA (n-C8:0CoA) <=> H+ + NADH + Trans-Oct-2-enoyl-CoA | cytosol | 1.3.99.3 | NHGGOKFI_02985 | -
Acyl-CoA dehydrogenase (tetradecanoyl-CoA) | NAD+ + Tetradecanoyl-CoA (n-C14:0CoA) <=> H+ + NADH + Trans-Tetradec-2-enoyl-CoA | cytosol | 1.3.99.3 | NHGGOKFI_02985 | -
3 hydroxyacyl CoA dehydratase  3 hydroxybutanoyl CoA | (S)-3-Hydroxybutanoyl-CoA <=> (R)-3-Hydroxybutyryl-CoA | cytosol | - | - | -